One subsystem of bin36_IDBA_re-assembly_contigs.fa_assembly.RAST.mdl (vicru93/Community-scale-metabolic-modelling-in-AD), a genome-scale metabolic model of an organism or community that the file does not name: 6 reactions and 4 genes.
The model file names no subsystems; reactions are grouped by the subsystem or pathway that their identifiers have in BiGG, VMH, KEGG or MetaCyc, so a group may be only a fragment of its pathway.

reaction | equation | compartment | EC | gene rule | PMID
murein D,D-endopeptidase (murein4px4p) (periplasm) | H2O + two disacharide linked murein units, tetrapeptide corsslinked tetrapeptide (A2pm->D-ala) (middle of chain) <-> two linked disacharide tetrapeptide murein units (uncrosslinked, middle of chain) | cytosol | - | bin36_IDBA_re-assembly_contigs.fa_assembly.RAST.CDS.687_mRNA and bin36_IDBA_re-assembly_contigs.fa_assembly.RAST.CDS.687 | -
N-Acetyl-D-glucosamine(anhydrous)N-Acetylmuramyl-tripeptide amidase | H2O + N-Acetyl-D-glucosamine(anhydrous)N-Acetylmuramyl-tripeptide <-> L-alanine-D-glutamate-meso-2,6-diaminoheptanedioate + N-Acetyl-D-glucosamine(anhydrous)N-Acetylmuramic acid | cytosol | - | bin36_IDBA_re-assembly_contigs.fa_assembly.RAST.CDS.691 and bin36_IDBA_re-assembly_contigs.fa_assembly.RAST.CDS.691_mRNA | -
anhydrous-N-Acetylmuramyl-tripeptide amidase | H2O + 1,6-anhydrous-N-Acetylmuramyl-tripeptide <-> L-alanine-D-glutamate-meso-2,6-diaminoheptanedioate + 1,6-anhydrous-N-Acetylmuramate | cytosol | - | bin36_IDBA_re-assembly_contigs.fa_assembly.RAST.CDS.691 and bin36_IDBA_re-assembly_contigs.fa_assembly.RAST.CDS.691_mRNA | -
anhydrous-N-Acetylmuramyl-tetrapeptide amidase | H2O + 1,6-anhydrous-N-Acetylmuramyl-tetrapeptide <-> L-alanine-D-glutamate-meso-2,6-diaminoheptanedioate-D-alanine + 1,6-anhydrous-N-Acetylmuramate | cytosol | - | bin36_IDBA_re-assembly_contigs.fa_assembly.RAST.CDS.691 and bin36_IDBA_re-assembly_contigs.fa_assembly.RAST.CDS.691_mRNA | -
N-Acetyl-D-glucosamine(anhydrous)N-Acetylmuramyl-tetrapeptide amidase | H2O + N-Acetyl-D-glucosamine(anhydrous)N-Acetylmuramyl-tetrapeptide <-> L-alanine-D-glutamate-meso-2,6-diaminoheptanedioate-D-alanine + N-Acetyl-D-glucosamine(anhydrous)N-Acetylmuramic acid | cytosol | - | bin36_IDBA_re-assembly_contigs.fa_assembly.RAST.CDS.691 and bin36_IDBA_re-assembly_contigs.fa_assembly.RAST.CDS.691_mRNA | -
murein D,D-endopeptidase (murein4px4px4p) (periplasm) | H2O + three disacharide linked murein units (tetrapeptide crosslinked tetrapeptide (A2pm->D-ala) & tetrapeptide corsslinked tetrapeptide (A2pm->D-ala)) (middle of chain) <-> three disacharide linked murein units (tetrapeptide crosslinked tetrapeptide (A2pm->D-ala), one uncrosslinked tetrapaptide) (middle of chain) | cytosol | - | bin36_IDBA_re-assembly_contigs.fa_assembly.RAST.CDS.687_mRNA and bin36_IDBA_re-assembly_contigs.fa_assembly.RAST.CDS.687 | -

Subsystem: Murein Recycling